Transport in Arsenophonus symbiont of Lipoptena fortisetosa CB
Subsystem of EMBL GEMs Arsenophonus symbiont of Lipoptena fortisetosa CB, a genome-scale metabolic model of Arsenophonus symbiont of Lipoptena fortisetosa CB. It holds 34 reactions and 13 genes.
The model file names no subsystems; reactions are grouped by the subsystem or pathway that their identifiers have in BiGG, VMH, KEGG or MetaCyc, so a group may be only a fragment of its pathway.

1. 2 Phosphoglycolate transport inout via proton symport
   H+ [extracellular space] + 2-Phosphoglycolate [extracellular space] <=> 2-Phosphoglycolate [cytosol] + H+ [cytosol]

2. L-arabinose transport via proton symport
   L-Arabinose [extracellular space] + H+ [extracellular space] <=> L-Arabinose [cytosol] + H+ [cytosol]

3. L asparagine reversible transport via proton symport
   L-Asparagine [extracellular space] + H+ [extracellular space] <=> L-Asparagine [cytosol] + H+ [cytosol]

4. Calcium transport inout via proton antiporter
   Calcium [cytosol] + H+ [extracellular space] <=> H+ [cytosol] + Calcium [extracellular space]

5. Dodecanoate transport via proton symport
   Dodecanoate (n-C12:0) [periplasm] + H+ [periplasm] => Dodecanoate (n-C12:0) [cytosol] + H+ [cytosol]

6. Folate transport via proton simport
   H+ [extracellular space] + Folate [extracellular space] <=> H+ [cytosol] + Folate [cytosol]

7. Fumarate reversible transport via symport
   Fumarate [extracellular space] + H+ [extracellular space] <=> Fumarate [cytosol] + H+ [cytosol]
   Genes: WP_066283254.1

8. D galactose transport in via proton symport
   D-Galactose [extracellular space] + H+ [extracellular space] => D-Galactose [cytosol] + H+ [cytosol]

9. D-galacturonate transport via proton symport, reversible
   D-Galacturonate [extracellular space] + H+ [extracellular space] <=> D-Galacturonate [cytosol] + H+ [cytosol]

10. D-glucuronate transport via proton symport, reversible
   D-Glucuronate [extracellular space] + H+ [extracellular space] <=> D-Glucuronate [cytosol] + H+ [cytosol]

11. L-glutamine transport via ABC system, EC 3.6.3.21
   ATP [cytosol] + H2O [cytosol] + L-Glutamine [extracellular space] => ADP [cytosol] + L-Glutamine [cytosol] + H+ [cytosol] + Phosphate [cytosol]

12. Glycine betaine transport via proton symport, reversible
   Glycine betaine [extracellular space] + H+ [extracellular space] <=> Glycine betaine [cytosol] + H+ [cytosol]

13. Hexadecanoate transport via proton symport
   H+ [periplasm] + Hexadecanoate (n-C16:0) [periplasm] => H+ [cytosol] + Hexadecanoate (n-C16:0) [cytosol]

14. L-histidine transport via ABC system, EC 3.6.3.21
   ATP [cytosol] + H2O [cytosol] + L-Histidine [extracellular space] => ADP [cytosol] + H+ [cytosol] + L-Histidine [cytosol] + Phosphate [cytosol]

15. L isoleucine reversible transport via proton symport
   H+ [extracellular space] + L-Isoleucine [extracellular space] <=> H+ [cytosol] + L-Isoleucine [cytosol]
   Genes: WP_066283136.1

16. Inositol transport in via proton symport
   H+ [extracellular space] + Myo-Inositol [extracellular space] <=> H+ [cytosol] + Myo-Inositol [cytosol]

17. L leucine reversible transport via proton symport
   H+ [extracellular space] + L-Leucine [extracellular space] <=> H+ [cytosol] + L-Leucine [cytosol]
   Genes: WP_066283136.1

18. L-leucine transport in via sodium symport
   L-Leucine [periplasm] + Sodium [periplasm] <=> L-Leucine [cytosol] + Sodium [cytosol]
   Genes: WP_066283136.1

19. L malate reversible transport via proton symport
   H+ [extracellular space] + L-Malate [extracellular space] <=> H+ [cytosol] + L-Malate [cytosol]
   Genes: WP_066283254.1

20. Malate transport via diffusion (periplasm to cytosol)
   H+ [periplasm] + L-Malate [periplasm] <=> H+ [cytosol] + L-Malate [cytosol]

21. Nickel transport via ABC system, EC 3.6.3.24
   ATP [cytosol] + H2O [cytosol] + Nickel [extracellular space] => ADP [cytosol] + H+ [cytosol] + Nickel [cytosol] + Phosphate [cytosol]

22. Octadecanoate transport via proton symport
   H+ [periplasm] + Octadecanoate (n-C18:0) [periplasm] => H+ [cytosol] + Octadecanoate (n-C18:0) [cytosol]

23. Octadecenoate transport via proton symport
   H+ [periplasm] + Octadecenoate (n-C18:1) [periplasm] => H+ [cytosol] + Octadecenoate (n-C18:1) [cytosol]

24. Putrescine transport via ABC system, EC 3.6.3.31
   ATP [cytosol] + H2O [cytosol] + Putrescine [extracellular space] => ADP [cytosol] + H+ [cytosol] + Phosphate [cytosol] + Putrescine [cytosol]
   Genes: WP_066283718.1 and WP_066283720.1 and WP_066283722.1 and WP_066283725.1

25. QUINtex
   Quinate [extracellular space] <=> Quinate [periplasm]

26. L serine reversible transport via proton symport
   H+ [extracellular space] + L-Serine [extracellular space] <=> H+ [cytosol] + L-Serine [cytosol]

27. Spermidine transport via ABC system, EC 3.6.3.31
   ATP [cytosol] + H2O [cytosol] + Spermidine [extracellular space] => ADP [cytosol] + H+ [cytosol] + Phosphate [cytosol] + Spermidine [cytosol]
   Genes: WP_066283718.1 and WP_066283720.1 and WP_066283722.1 and WP_066283725.1

28. Sulfur diffusion
   Sulfur [extracellular space] <=> Sulfur [cytosol]
   Genes: none (spontaneous)

29. Tartrate/succinate antiporter
   Succinate [cytosol] + L-tartrate [extracellular space] <=> L-tartrate [cytosol] + Succinate [extracellular space]

30. Thiamine transport via ABC system
   ATP [cytosol] + H2O [cytosol] + Thiamin [extracellular space] => ADP [cytosol] + H+ [cytosol] + Phosphate [cytosol] + Thiamin [cytosol]
   Genes: WP_066283489.1 and WP_066283491.1 and WP_066284172.1

31. Trehalose transport via PEP:Pyr PTS, EC 2.7.1.69
   Phosphoenolpyruvate [cytosol] + Trehalose [extracellular space] => Pyruvate [cytosol] + Alpha,alpha'-Trehalose 6-phosphate [cytosol]
   Genes: WP_066282555.1 and WP_066282557.1 and WP_066282559.1 and WP_066283086.1

32. Tetradecanoate transport via proton symport
   H+ [periplasm] + Tetradecanoate (n-C14:0) [periplasm] => H+ [cytosol] + Tetradecanoate (n-C14:0) [cytosol]

33. L tyrosine reversible transport via proton symport
   H+ [extracellular space] + L-Tyrosine [extracellular space] <=> H+ [cytosol] + L-Tyrosine [cytosol]

34. L valine reversible transport via proton symport
   H+ [extracellular space] + L-Valine [extracellular space] <=> H+ [cytosol] + L-Valine [cytosol]
   Genes: WP_066283136.1